One subsystem of iPfal19, curated P. falciparum 3D7 (maureencarey/paradigm), a genome-scale metabolic model of Plasmodium falciparum 3D7: 4 reactions and 3 genes.
The model file names no subsystems; reactions are grouped by the subsystem or pathway that their identifiers have in BiGG, VMH, KEGG or MetaCyc, so a group may be only a fragment of its pathway.

1. alkaline phosphatase, EC 3.1.3.1
   2-Amino-4-hydroxy-6-(erythro-1,2,3-trihydroxypropyl)dihydropteridine triphosphate + 3 H2O -> Dihydroneopterin + 2 H+ + 3 Phosphate  (cytosol)
   Genes: HAD3

2. methylenetetrahydrofolate dehydrogenase (NADP+), EC 1.5.1.5
   5,10-Methylenetetrahydrofolate + NADP+ <-> 5,10-Methenyltetrahydrofolate + NADPH  (cytosol)
   Genes: PF3D7_0630700

3. methenyltetrahydrofolate cyclohydrolase, EC 3.5.4.9
   H2O + 5,10-Methenyltetrahydrofolate <-> 10-Formyltetrahydrofolate + H+  (cytosol)
   Genes: PF3D7_0630700

4. tetrahydrofolate synthase, EC 6.3.2.17
   ATP + L-Glutamate + 5,6,7,8-Tetrahydrofolate <-> ADP + H+ + Phosphate + Tetrahydrofolyl Glu 2  (cytosol)
   Genes: DHFS-FPGS

Subsystem: Folate Metabolism